# Cardiolipin Biosynthesis CL(18:2(9Z,12Z)/18:1(9Z)/20:4(5Z,8Z,11Z,14Z)/16:0) (PW300917)

Organism: Mus musculus
Category: Metabolic
Propagated by homology from PW219204

## Description
Cardiolipin (CL) is an important component of the inner mitochondrial membrane where it constitutes about 20% of the total lipid composition. It is essential for the optimal function of numerous enzymes that are involved in mitochondrial energy metabolism (Wikipedia). Cardiolipin biosynthesis occurs mainly in the mitochondria, but there also exists an alternative synthesis route for CDP-diacylglycerol that takes place in the endoplasmic reticulum. This second route may supplement this pathway. All membrane-localized enzymes are coloured dark green in the image. First, dihydroxyacetone phosphate (or glycerone phosphate) from glycolysis is used by the cytosolic enzyme glycerol-3-phosphate dehydrogenase [NAD(+)] to synthesize sn-glycerol 3-phosphate. Second, the mitochondrial outer membrane enzyme glycerol-3-phosphate acyltransferase esterifies an acyl-group to the sn-1 position of sn-glycerol 3-phosphate to form 1-acyl-sn-glycerol 3-phosphate (lysophosphatidic acid or LPA). Third, the enzyme 1-acyl-sn-glycerol-3-phosphate acyltransferase converts LPA into phosphatidic acid (PA or 1,2-diacyl-sn-glycerol 3-phosphate) by esterifying an acyl-group to the sn-2 position of the glycerol backbone. PA is then transferred to the inner mitochondrial membrane to continue cardiolipin synthesis. Fourth, magnesium-dependent phosphatidate cytidylyltransferase catalyzes the conversion of PA into CDP-diacylglycerol. Fifth, CDP-diacylglycerol--glycerol-3-phosphate 3-phosphatidyltransferase synthesizes phosphatidylglycerophosphate (PGP). Sixth, phosphatidylglycerophosphatase and protein-tyrosine phosphatase dephosphorylates PGP to form phosphatidylglycerol (PG). Last, cardiolipin synthase catalyzes the synthesis of cardiolipin by transferring a phosphatidyl group from a second CDP-diacylglycerol to PG. It requires a divalent metal cation cofactor.

## Proteins
Glycerol-3-phosphate dehydrogenase [NAD(+)], cytoplasmic (Gpd1, P13707); Glycerol-3-phosphate dehydrogenase [NAD(+)], cytoplasmic (Gpd1, Q5DTS5); 1-Acyl-sn-glycerol-3-phosphate acyltransferase epsilon (Agpat5, Q9D1E8); 1-acyl-sn-glycerol-3-phosphate acyltransferase epsilon (Agpat5, Q8CGN6); Phosphatidate cytidylyltransferase 2 (Cds2, Q99L43); Phosphatidate cytidylyltransferase 2 (Cds2, Q6NSU1); CDP-diacylglycerol--glycerol-3-phosphate 3-phosphatidyltransferase, mitochondrial (Pgs1, Q8BHF7); CDP-diacylglycerol--glycerol-3-phosphate 3-phosphatidyltransferase, mitochondrial (Pgs1, Q8R4R7); Phosphatidylglycerophosphatase and protein-tyrosine phosphatase 1 (Ptpmt1, Q66GT5); Phosphatidylglycerophosphatase and protein-tyrosine phosphatase 1 (Ptpmt1, Q9D622); Glycerol-3-phosphate acyltransferase; Cardiolipin synthase

## Genes in the diagram
Gpam, Crls1

## Metabolites
CDP-DG(18:2(9Z,12Z)/18:1(9Z)); CDP-DG(20:4(5Z,8Z,11Z,14Z)/16:0); Coenzyme A; Cytidine monophosphate; Cytidine triphosphate; Dihydroxyacetone phosphate; Glycerol 3-phosphate; Hydrogen Ion; Linoleoyl-CoA; LysoPA(18:2(9Z,12Z)/0:0); NAD; NADH; Oleoyl-CoA; PA(18:2(9Z,12Z)/18:1(9Z)); PG(16:0/16:0); PGP(18:2(9Z,12Z)/18:1(9Z)); Phosphate; Pyrophosphate; Water

## Reactions among these elements
1. Dihydroxyacetone phosphate + NADH => Glycerol 3-phosphate + NAD; enzyme: Glycerol-3-phosphate dehydrogenase [NAD(+)], cytoplasmic (Gpd1)
2. Linoleoyl-CoA + Glycerol 3-phosphate => Coenzyme A + LysoPA(18:2(9Z,12Z)/0:0); enzyme: Glycerol-3-phosphate acyltransferase (Gpam), glycerol-3-phosphate acyltransferase
3. LysoPA(18:2(9Z,12Z)/0:0) + Oleoyl-CoA => PA(18:2(9Z,12Z)/18:1(9Z)) + Coenzyme A; enzyme: 1-Acyl-sn-glycerol-3-phosphate acyltransferase epsilon (Agpat5)
4. Cytidine triphosphate + PA(18:2(9Z,12Z)/18:1(9Z)) => Pyrophosphate + CDP-DG(18:2(9Z,12Z)/18:1(9Z)); enzyme: Phosphatidate cytidylyltransferase 2 (Cds2)
5. CDP-DG(18:2(9Z,12Z)/18:1(9Z)) + Glycerol 3-phosphate => PGP(18:2(9Z,12Z)/18:1(9Z)) + Cytidine monophosphate; enzyme: CDP-diacylglycerol--glycerol-3-phosphate 3-phosphatidyltransferase, mitochondrial (Pgs1)